# Cardiolipin Biosynthesis CL(20:4(5Z,8Z,11Z,14Z)/18:1(9Z)/18:1(9Z)/18:0) (SMP0699859)

Organism: Rattus norvegicus
Category: Metabolite Pathway / Metabolic
Propagated by homology from SMP0240935

## Description
Cardiolipin (CL) is an important component of the inner mitochondrial membrane where it constitutes about 20% of the total lipid composition. It is essential for the optimal function of numerous enzymes that are involved in mitochondrial energy metabolism (Wikipedia). Cardiolipin biosynthesis occurs mainly in the mitochondria, but there also exists an alternative synthesis route for CDP-diacylglycerol that takes place in the endoplasmic reticulum. This second route may supplement this pathway. All membrane-localized enzymes are coloured dark green in the image. First, dihydroxyacetone phosphate (or glycerone phosphate) from glycolysis is used by the cytosolic enzyme glycerol-3-phosphate dehydrogenase [NAD(+)] to synthesize sn-glycerol 3-phosphate. Second, the mitochondrial outer membrane enzyme glycerol-3-phosphate acyltransferase esterifies an acyl-group to the sn-1 position of sn-glycerol 3-phosphate to form 1-acyl-sn-glycerol 3-phosphate (lysophosphatidic acid or LPA). Third, the enzyme 1-acyl-sn-glycerol-3-phosphate acyltransferase converts LPA into phosphatidic acid (PA or 1,2-diacyl-sn-glycerol 3-phosphate) by esterifying an acyl-group to the sn-2 position of the glycerol backbone. PA is then transferred to the inner mitochondrial membrane to continue cardiolipin synthesis. Fourth, magnesium-dependent phosphatidate cytidylyltransferase catalyzes the conversion of PA into CDP-diacylglycerol. Fifth, CDP-diacylglycerol--glycerol-3-phosphate 3-phosphatidyltransferase synthesizes phosphatidylglycerophosphate (PGP). Sixth, phosphatidylglycerophosphatase and protein-tyrosine phosphatase dephosphorylates PGP to form phosphatidylglycerol (PG). Last, cardiolipin synthase catalyzes the synthesis of cardiolipin by transferring a phosphatidyl group from a second CDP-diacylglycerol to PG. It requires a divalent metal cation cofactor.

## References
PMID 15057822, PMID 22673903, PMID 15489334, PMID 15632090